One subsystem of Oxford Tomato Core Model (ljs1002/Shameer-et-al-Predicting-metabolism-during-growth-by-osmotic-cell-expansion), a genome-scale metabolic model of an organism or community that the file does not name: 4 reactions.

- UBIQUINONE [mitochondrion innermembrane interacting with cristal space] + NADH [mitochondrion] + 5 H+ [mitochondrion] => 4 H+ [mitochondrial intermembrane space] + UBIQUINOL [mitochondrion innermembrane interacting with cristal space] + NAD [mitochondrion]. NADH-DEHYDROG-A-RXN:NADH dehydrogenase (ubiquinone) (EC 1.6.5.3), no gene assigned.
- UBIQUINONE [mitochondrion innermembrane interacting with inter membrane space] + 5 H+ [mitochondrion] + NADH [mitochondrion] => 4 H+ [cytoplasm] + NAD [mitochondrion] + UBIQUINOL [mitochondrion innermembrane interacting with inter membrane space]. NADH-DEHYDROG-A-RXN:NADH dehydrogenase (ubiquinone) (EC 1.6.5.3), no gene assigned.
- 0.3 H+ + H2O + NADP => 0.7 Pi + NAD + 0.3 aPi in the cytoplasm. RXN-7703:NIL, no gene assigned.
- 0.35 aATP + 0.65 ATP + NADH => 0.85 H+ + NADPH + 0.5 aADP + 0.5 ADP in the cytoplasm. NADH-KINASE-RXN:NIL (EC 2.7.1.86), no gene assigned.

Subsystem: NAD/NADH phosphorylation and dephosphorylation